Nitrogen cycle - Streptomyces ambofaciens
KEGG pathway samb01310
Organism: Streptomyces ambofaciens (Prokaryotes > Bacteria > Actinomycetota > Streptomyces)
Derived from the reference map by orthology, which does not show that the pathway is active here.
Class: Pathway map

Dissimilatory nitrate reduction, nitrate => ammonia (module M00530, complete in this genome)
1) Nitrate => Nitrite. Nitrite + Acceptor + H2O <=> Nitrate + Reduced acceptor (R00798, EC 1.7.99.-). Catalysed by assimilatory nitrate reductase electron transfer subunit: SAM23877_2538; nitrate reductase / nitrite oxidoreductase, alpha subunit: narZ (SAM23877_6240); nitrate reductase / nitrite oxidoreductase, beta subunit: narY (SAM23877_6239); assimilatory nitrate reductase catalytic subunit: nasC (SAM23877_2527); nitrate reductase gamma subunit: SAM23877_6237. Alternatively: Nitrate + Hydroquinone <=> Nitrite + Quinone + H2O (R09497, EC 1.7.5.1). Catalysed by nitrate reductase / nitrite oxidoreductase, alpha subunit: narZ; nitrate reductase / nitrite oxidoreductase, beta subunit: narY; nitrate reductase gamma subunit: SAM23877_6237.
2) Nitrite => Ammonia. Ammonia + 3 NAD+ + 2 H2O <=> Nitrite + 3 NADH + 3 H+ (R00787, EC 1.7.1.15). Catalysed by nitrite reductase (NADH) large subunit: nirB (SAM23877_2539); nitrite reductase (NADH) small subunit: nirD (SAM23877_2540).

Modules complete in this genome
  Dissimilatory nitrate reduction, nitrate => ammonia (M00530)
